metaCycRxns (SysBioChalmers/RAVEN): galactosylcyclitol biosynthesis
Organism: an organism or community that the file does not name
4 reactions.

- 4-O-Methyl-myo-inositol + Galactinol => D-galactosylononitol + L-Inositol. RXN-8281, no gene assigned.
- Galactinol + D-Pinitol => O-alpha-D-galactopyranosyl-(1->2)-3-O-methyl-chiro-inositol + L-Inositol. RXN-8278, no gene assigned.
- Galactinol + D-Pinitol => O-alpha-D-galactopyranosyl-(1->2)-4-O-methyl-chiro-inositol + L-Inositol. RXN-8277, no gene assigned.
- Galactinol + O-alpha-D-galactopyranosyl-(1->2)-4-O-methyl-chiro-inositol => O-alpha-D-galactopyranosyl-(1->6)-O-alpha-D-galactopyranosyl-(1->2)-4-O-methyl-chiro-inositol + L-Inositol. RXN-8279, no gene assigned.